Fatty acid biosynthesis in Lactiplantibacillus plantarum
Subsystem of Lactobacillus plantarum FMNP01 (Tjmoutinho/Lactobacillus), a genome-scale metabolic model of Lactiplantibacillus plantarum. It holds 18 reactions and 5 genes.
The model file names no subsystems; reactions are grouped by the subsystem or pathway that their identifiers have in BiGG, VMH, KEGG or MetaCyc, so a group may be only a fragment of its pathway.

1. Dodecanoyl-[acyl-carrier protein]:malonyl-CoA C-acyltransferase(decarboxylating, oxoacyl- and enoyl-reducing) (rxn05324_c), EC 1.3.1.9, 2.3.1.86
   NADH + 2 H+ + (2E)-Dodecenoyl-[acp] → NAD + Dodecanoyl-ACP  (cytosol)
   Genes: 1590__SBML_DOTJSBML_DOT__peg_._1969

2. dodecanoyl-[acyl-carrier-protein]:malonyl-[acyl-carrier-protein] C-acyltransferase (decarboxylating) (rxn05345_c), EC 2.3.1.179, 2.3.1.180, 2.3.1.41
   Dodecanoyl-ACP + Malonyl-acyl-carrierprotein- → CO2 + 3-oxotetradecanoyl-acp + ACP  (cytosol)
   Genes: (1590__SBML_DOTJSBML_DOT__peg_._1979 or 1590__SBML_DOTJSBML_DOT__peg_._2851) and 1590__SBML_DOTJSBML_DOT__peg_._1975

3. [Acyl-carrier-protein] acetyltransferase (rxn05458_c)
   CoA + H+ + hexadecanoyl-acp ⇌ Palmitoyl-CoA + ACP  (cytosol)
   Genes: 1590__SBML_DOTJSBML_DOT__peg_._1977

4. Malonyl-CoA:[acyl-carrier-protein] S-malonyltransferase (rxn05465_c), EC 2.3.1.39, 2.3.1.85, 2.3.1.86
   H+ + Malonyl-CoA + ACP ⇌ CoA + Malonyl-acyl-carrierprotein-  (cytosol)
   Genes: 1590__SBML_DOTJSBML_DOT__peg_._1977

5. butyryl-[acyl-carrier protein]:malonyl-[acyl-carrier-protein] C-acyltransferase (decarboxylating) (rxn05346_c), EC 2.3.1.179, 2.3.1.180, 2.3.1.41
   Butyryl-ACP + Malonyl-acyl-carrierprotein- → CO2 + 3-Oxohexanoyl-[acp] + ACP  (cytosol)
   Genes: (1590__SBML_DOTJSBML_DOT__peg_._1979 or 1590__SBML_DOTJSBML_DOT__peg_._2851) and 1590__SBML_DOTJSBML_DOT__peg_._1975

6. acetyl-CoA:[acyl-carrier-protein] S-acetyltransferase (rxn05349_c), EC 2.3.1.179, 2.3.1.180, 2.3.1.38
   Acetyl-CoA + ACP ⇌ CoA + Acetyl-ACP  (cytosol)
   Genes: (1590__SBML_DOTJSBML_DOT__peg_._1979 or 1590__SBML_DOTJSBML_DOT__peg_._2851) and 1590__SBML_DOTJSBML_DOT__peg_._1975

7. Acyl-[acyl-carrier-protein]:malonyl-[acyl-carrier-protein] C-acyltransferase (decarboxylating) (rxn05347_c), EC 2.3.1.179, 2.3.1.180, 2.3.1.41
   Malonyl-acyl-carrierprotein- + Acetyl-ACP → CO2 + Acetoacetyl-ACP + ACP  (cytosol)
   Genes: (1590__SBML_DOTJSBML_DOT__peg_._1979 or 1590__SBML_DOTJSBML_DOT__peg_._2851) and 1590__SBML_DOTJSBML_DOT__peg_._1975

8. hexanoyl-[acyl-carrier protein]:malonyl-[acyl-carrier-protein] C-acyltransferase (decarboxylating) (rxn05350_c), EC 2.3.1.179, 2.3.1.180, 2.3.1.41
   H+ + Hexanoyl-ACP + Malonyl-acyl-carrierprotein- → CO2 + 3-oxooctanoyl-acp + ACP  (cytosol)
   Genes: (1590__SBML_DOTJSBML_DOT__peg_._1979 or 1590__SBML_DOTJSBML_DOT__peg_._2851) and 1590__SBML_DOTJSBML_DOT__peg_._1975

9. Decanoyl-[acyl-carrier protein]:malonyl-[acyl-carrier-protein] C-acyltransferase (decarboxylating) (rxn05348_c), EC 2.3.1.179, 2.3.1.180, 2.3.1.41
   Decanoyl-ACP + Malonyl-acyl-carrierprotein- → CO2 + 3-oxododecanoyl-acp + ACP  (cytosol)
   Genes: (1590__SBML_DOTJSBML_DOT__peg_._1979 or 1590__SBML_DOTJSBML_DOT__peg_._2851) and 1590__SBML_DOTJSBML_DOT__peg_._1975

10. Tetradecanoyl-[acyl-carrier protein]:malonyl-[acyl-carrier-protein] C-acyltransferase (decarboxylating) (rxn05344_c), EC 2.3.1.179, 2.3.1.180, 2.3.1.41
   Myristoyl-ACP + Malonyl-acyl-carrierprotein- → CO2 + 3-oxohexadecanoyl-acp + ACP  (cytosol)
   Genes: (1590__SBML_DOTJSBML_DOT__peg_._1979 or 1590__SBML_DOTJSBML_DOT__peg_._2851) and 1590__SBML_DOTJSBML_DOT__peg_._1975

11. Octanoyl-[acyl-carrier protein]:malonyl-[acyl-carrier-protein] C-acyltransferase (decarboxylating) (rxn05343_c), EC 2.3.1.179, 2.3.1.180, 2.3.1.41
   Octanoyl-ACP + Malonyl-acyl-carrierprotein- → CO2 + 3-oxodecanoyl-acp + ACP  (cytosol)
   Genes: (1590__SBML_DOTJSBML_DOT__peg_._1979 or 1590__SBML_DOTJSBML_DOT__peg_._2851) and 1590__SBML_DOTJSBML_DOT__peg_._1975

12. Decanoyl-[acyl-carrier protein]:malonyl-CoA C-acyltransferase(decarboxylating, oxoacyl- and enoyl-reducing) (rxn05327_c), EC 1.3.1.9, 2.3.1.86
   NADH + 2 H+ + (2E)-Decenoyl-[acp] → NAD + Decanoyl-ACP  (cytosol)
   Genes: 1590__SBML_DOTJSBML_DOT__peg_._1969

13. Butyryl-[acyl-carrier protein]:malonyl-CoA C-acyltransferase(decarboxylating, oxoacyl- and enoyl-reducing) (rxn05322_c), EC 1.3.1.9, 2.3.1.86
   NADH + 2 H+ + But-2-enoyl-[acyl-carrier protein] → NAD + Butyryl-ACP  (cytosol)
   Genes: 1590__SBML_DOTJSBML_DOT__peg_._1969

14. rxn07579 (rxn07579_c), EC 1.3.1.-, 1.3.1.9
   NADH + H+ + (2E)-Octadecenoyl-[acp] ⇌ NAD + Stearoyl-[acyl-carrier protein]  (cytosol)
   Genes: 1590__SBML_DOTJSBML_DOT__peg_._1969

15. Octanoyl-[acyl-carrier protein]:malonyl-CoA C-acyltransferase(decarboxylating, oxoacyl- and enoyl-reducing) (rxn05325_c), EC 1.3.1.9, 2.3.1.86
   NADH + H+ + (2E)-Octenoyl-[acp] → NAD + Octanoyl-ACP  (cytosol)
   Genes: 1590__SBML_DOTJSBML_DOT__peg_._1969

16. Hexadecanoyl-[acyl-carrier protein]:malonyl-CoA C-acyltransferase(decarboxylating, oxoacyl- and enoyl-reducing) (rxn05328_c), EC 1.3.1.9, 2.3.1.86
   NADH + H+ + (2E)-Hexadecenoyl-[acp] → NAD + hexadecanoyl-acp  (cytosol)
   Genes: 1590__SBML_DOTJSBML_DOT__peg_._1969

17. Tetradecanoyl-[acyl-carrier protein]:malonyl-CoA C-acyltransferase(decarboxylating, oxoacyl- and enoyl-reducing) (rxn05323_c), EC 1.3.1.9, 2.3.1.86
   NADH + 2 H+ + (2E)-Tetradecenoyl-[acp] → NAD + Myristoyl-ACP  (cytosol)
   Genes: 1590__SBML_DOTJSBML_DOT__peg_._1969

18. Hexanoyl-[acyl-carrier protein]:malonyl-CoA C-acyltransferase(decarboxylating, oxoacyl- and enoyl-reducing) (rxn05326_c), EC 1.3.1.9, 2.3.1.86
   NADH + H+ + (2E)-Hexenoyl-[acp] → NAD + Hexanoyl-ACP  (cytosol)
   Genes: 1590__SBML_DOTJSBML_DOT__peg_._1969

Genes: 1590__SBML_DOTJSBML_DOT__peg_._1979, 1590__SBML_DOTJSBML_DOT__peg_._2851, 1590__SBML_DOTJSBML_DOT__peg_._1975, 1590__SBML_DOTJSBML_DOT__peg_._1969, 1590__SBML_DOTJSBML_DOT__peg_._1977